Glycolysis / Gluconeogenesis in Carnobacterium maltaromaticum
Subsystem of Carnobacterium_maltaromaticum_A42_bc86_testmultiplegenomes (TheMEMOLab/SalmonMicrobialGenomeAtlas_SMGA), a genome-scale metabolic model of Carnobacterium maltaromaticum. It holds 15 reactions and 71 genes.
The model file names no subsystems; reactions are grouped by the subsystem or pathway that their identifiers have in BiGG, VMH, KEGG or MetaCyc, so a group may be only a fragment of its pathway.

1. 2 phospho D glycerate hydro lyase phosphoenolpyruvate forming (R_rxn00459), EC 4.2.1.11
   D-Glycerate 2-phosphate <-> H2O + Phosphoenolpyruvate  (cytosol)
   Genes: Carnobacterium_maltaromaticum_A42_bc86__testmultiplegenomes.RAST.CDS.3210

2. ATP pyruvate 2 O phosphotransferase (R_rxn00148), EC 2.7.1.40
   ADP + H+ + Phosphoenolpyruvate -> ATP + Pyruvate  (cytosol)
   Genes: Carnobacterium_maltaromaticum_A42_bc86__testmultiplegenomes.RAST.CDS.1950 or Carnobacterium_maltaromaticum_A42_bc86__testmultiplegenomes.RAST.CDS.1951 or Carnobacterium_maltaromaticum_A42_bc86__testmultiplegenomes.RAST.CDS.1949

3. pyruvate thiamin diphosphate acetaldehydetransferase decarboxylating (R_rxn00011), EC 1.2.4.1, 2.2.1.6, 4.1.1.1
   H+ + Thiamine diphosphate + Pyruvate -> Hydroxy ethyl Thiamin diphosphate + CO2  (cytosol)
   Genes: Carnobacterium_maltaromaticum_A42_bc86__testmultiplegenomes.RAST.CDS.1546 or (Carnobacterium_maltaromaticum_A42_bc86__testmultiplegenomes.RAST.CDS.4567 and (Carnobacterium_maltaromaticum_A42_bc86__testmultiplegenomes.RAST.CDS.4569 or Carnobacterium_maltaromaticum_A42_bc86__testmultiplegenomes.RAST.CDS.4568)) or Carnobacterium_maltaromaticum_A42_bc86__testmultiplegenomes.RAST.CDS.660 or ((Carnobacterium_maltaromaticum_A42_bc86__testmultiplegenomes.RAST.CDS.1746 or Carnobacterium_maltaromaticum_A42_bc86__testmultiplegenomes.RAST.CDS.1745) and (Carnobacterium_maltaromaticum_A42_bc86__testmultiplegenomes.RAST.CDS.1743 or Carnobacterium_maltaromaticum_A42_bc86__testmultiplegenomes.RAST.CDS.1744))

4. R00755 (R_rxn00544), EC 4.1.1.1
   Hydroxy ethyl Thiamin diphosphate -> Thiamine diphosphate + Acetaldehyde  (cytosol)
   Genes: Carnobacterium_maltaromaticum_A42_bc86__testmultiplegenomes.RAST.CDS.660

5. ethanol NAD plus oxidoreductase (R_rxn00543), EC 1.1.1.1, 1.1.1.71
   NAD+ + Ethanol <-> H+ + NADH + Acetaldehyde  (cytosol)
   Genes: Carnobacterium_maltaromaticum_A42_bc86__testmultiplegenomes.RAST.CDS.695 or Carnobacterium_maltaromaticum_A42_bc86__testmultiplegenomes.RAST.CDS.1917 or Carnobacterium_maltaromaticum_A42_bc86__testmultiplegenomes.RAST.CDS.182 or Carnobacterium_maltaromaticum_A42_bc86__testmultiplegenomes.RAST.CDS.2618 or Carnobacterium_maltaromaticum_A42_bc86__testmultiplegenomes.RAST.CDS.575 or Carnobacterium_maltaromaticum_A42_bc86__testmultiplegenomes.RAST.CDS.2619

6. R03270 (R_rxn02342), EC 1.2.4.1
   Hydroxy ethyl Thiamin diphosphate + Lipoamide -> Thiamine diphosphate + S-Acetyldihydrolipoamide  (cytosol)
   Genes: (Carnobacterium_maltaromaticum_A42_bc86__testmultiplegenomes.RAST.CDS.1745 or Carnobacterium_maltaromaticum_A42_bc86__testmultiplegenomes.RAST.CDS.1746) and (Carnobacterium_maltaromaticum_A42_bc86__testmultiplegenomes.RAST.CDS.1743 or Carnobacterium_maltaromaticum_A42_bc86__testmultiplegenomes.RAST.CDS.1744)

7. acetyl CoA enzyme N6 dihydrolipoyllysine S acetyltransferase (R_rxn01871), EC 2.3.1.12
   CoA + S-Acetyldihydrolipoamide -> Acetyl-CoA + Dihydrolipoamide  (cytosol)
   Genes: Carnobacterium_maltaromaticum_A42_bc86__testmultiplegenomes.RAST.CDS.1747 or Carnobacterium_maltaromaticum_A42_bc86__testmultiplegenomes.RAST.CDS.1749 or Carnobacterium_maltaromaticum_A42_bc86__testmultiplegenomes.RAST.CDS.1750 or Carnobacterium_maltaromaticum_A42_bc86__testmultiplegenomes.RAST.CDS.1748

8. S Lactate NAD plus oxidoreductase (R_rxn00499), EC 1.1.1.27
   NAD+ + L-Lactate <-> H+ + Pyruvate + NADH  (cytosol)
   Genes: Carnobacterium_maltaromaticum_A42_bc86__testmultiplegenomes.RAST.CDS.822 or Carnobacterium_maltaromaticum_A42_bc86__testmultiplegenomes.RAST.CDS.1753 or Carnobacterium_maltaromaticum_A42_bc86__testmultiplegenomes.RAST.CDS.621 or Carnobacterium_maltaromaticum_A42_bc86__testmultiplegenomes.RAST.CDS.1025 or Carnobacterium_maltaromaticum_A42_bc86__testmultiplegenomes.RAST.CDS.1754 or Carnobacterium_maltaromaticum_A42_bc86__testmultiplegenomes.RAST.CDS.622 or Carnobacterium_maltaromaticum_A42_bc86__testmultiplegenomes.RAST.CDS.1024 or Carnobacterium_maltaromaticum_A42_bc86__testmultiplegenomes.RAST.CDS.823

9. D glyceraldehyde 3 phosphate aldose ketose isomerase (R_rxn00747), EC 5.3.1.1
   Glyceraldehyde 3-phosphate <-> Dihydroxyacetone phosphate  (cytosol)
   Genes: Carnobacterium_maltaromaticum_A42_bc86__testmultiplegenomes.RAST.CDS.3213

10. D glyceraldehyde 3 phosphate NAD plus oxidoreductase phosphorylating (R_rxn00781), EC 1.2.1.12, 1.2.1.59
   Phosphate + NAD+ + Glyceraldehyde 3-phosphate <-> H+ + NADH + 3-Phospho-D-glyceroyl phosphate  (cytosol)
   Genes: Carnobacterium_maltaromaticum_A42_bc86__testmultiplegenomes.RAST.CDS.3216 or Carnobacterium_maltaromaticum_A42_bc86__testmultiplegenomes.RAST.CDS.3217

11. ATP 3 phospho D glycerate 1 phosphotransferase (R_rxn01100), EC 2.7.2.3
   ATP + 3-Phospho-D-glycerate <-> ADP + 3-Phospho-D-glyceroyl phosphate  (cytosol)
   Genes: Carnobacterium_maltaromaticum_A42_bc86__testmultiplegenomes.RAST.CDS.3214 or Carnobacterium_maltaromaticum_A42_bc86__testmultiplegenomes.RAST.CDS.3215

12. 2 Phospho D glycerate 2 3 phosphomutase (R_rxn01106), EC 5.4.2.1, 5.4.2.11, 5.4.2.12
   D-Glycerate 2-phosphate <-> 3-Phospho-D-glycerate  (cytosol)
   Genes: (Carnobacterium_maltaromaticum_A42_bc86__testmultiplegenomes.RAST.CDS.3636 or Carnobacterium_maltaromaticum_A42_bc86__testmultiplegenomes.RAST.CDS.3635 or Carnobacterium_maltaromaticum_A42_bc86__testmultiplegenomes.RAST.CDS.3634) or (Carnobacterium_maltaromaticum_A42_bc86__testmultiplegenomes.RAST.CDS.3211 or Carnobacterium_maltaromaticum_A42_bc86__testmultiplegenomes.RAST.CDS.3212)

13. Arbutin 6 phosphate glucohydrolase (R_rxn03481), EC 3.2.1.86
   H2O + Arbutin 6-phosphate -> Beta D glucose 6 phosphate + Hydroquinone  (cytosol)
   Genes: Carnobacterium_maltaromaticum_A42_bc86__testmultiplegenomes.RAST.CDS.3882 or Carnobacterium_maltaromaticum_A42_bc86__testmultiplegenomes.RAST.CDS.3881 or Carnobacterium_maltaromaticum_A42_bc86__testmultiplegenomes.RAST.CDS.242 or Carnobacterium_maltaromaticum_A42_bc86__testmultiplegenomes.RAST.CDS.1277 or Carnobacterium_maltaromaticum_A42_bc86__testmultiplegenomes.RAST.CDS.2840 or Carnobacterium_maltaromaticum_A42_bc86__testmultiplegenomes.RAST.CDS.3716 or Carnobacterium_maltaromaticum_A42_bc86__testmultiplegenomes.RAST.CDS.297 or Carnobacterium_maltaromaticum_A42_bc86__testmultiplegenomes.RAST.CDS.821 or Carnobacterium_maltaromaticum_A42_bc86__testmultiplegenomes.RAST.CDS.2841 or Carnobacterium_maltaromaticum_A42_bc86__testmultiplegenomes.RAST.CDS.1214 or Carnobacterium_maltaromaticum_A42_bc86__testmultiplegenomes.RAST.CDS.4427 or Carnobacterium_maltaromaticum_A42_bc86__testmultiplegenomes.RAST.CDS.1156 or Carnobacterium_maltaromaticum_A42_bc86__testmultiplegenomes.RAST.CDS.3602 or Carnobacterium_maltaromaticum_A42_bc86__testmultiplegenomes.RAST.CDS.3742 or Carnobacterium_maltaromaticum_A42_bc86__testmultiplegenomes.RAST.CDS.160 or Carnobacterium_maltaromaticum_A42_bc86__testmultiplegenomes.RAST.CDS.173 or Carnobacterium_maltaromaticum_A42_bc86__testmultiplegenomes.RAST.CDS.4110 or Carnobacterium_maltaromaticum_A42_bc86__testmultiplegenomes.RAST.CDS.3027 or Carnobacterium_maltaromaticum_A42_bc86__testmultiplegenomes.RAST.CDS.3743 or Carnobacterium_maltaromaticum_A42_bc86__testmultiplegenomes.RAST.CDS.820 or Carnobacterium_maltaromaticum_A42_bc86__testmultiplegenomes.RAST.CDS.4111 or Carnobacterium_maltaromaticum_A42_bc86__testmultiplegenomes.RAST.CDS.296 or Carnobacterium_maltaromaticum_A42_bc86__testmultiplegenomes.RAST.CDS.3601 or Carnobacterium_maltaromaticum_A42_bc86__testmultiplegenomes.RAST.CDS.957 or Carnobacterium_maltaromaticum_A42_bc86__testmultiplegenomes.RAST.CDS.174 or Carnobacterium_maltaromaticum_A42_bc86__testmultiplegenomes.RAST.CDS.736 or Carnobacterium_maltaromaticum_A42_bc86__testmultiplegenomes.RAST.CDS.3600 or Carnobacterium_maltaromaticum_A42_bc86__testmultiplegenomes.RAST.CDS.3717 or Carnobacterium_maltaromaticum_A42_bc86__testmultiplegenomes.RAST.CDS.4112

14. beta D Glucose 6 phosphate ketol isomerase (R_rxn02380), EC 5.3.1.9
   Beta D glucose 6 phosphate <-> D-Fructose 6-phosphate  (cytosol)
   Genes: Carnobacterium_maltaromaticum_A42_bc86__testmultiplegenomes.RAST.CDS.1341

15. Salicin 6 phosphate glucohydrolase (R_rxn03482), EC 3.2.1.86
   H2O + salc6p -> Beta D glucose 6 phosphate + 2 Hydroxymethyl phenol  (cytosol)
   Genes: Carnobacterium_maltaromaticum_A42_bc86__testmultiplegenomes.RAST.CDS.3882 or Carnobacterium_maltaromaticum_A42_bc86__testmultiplegenomes.RAST.CDS.3881 or Carnobacterium_maltaromaticum_A42_bc86__testmultiplegenomes.RAST.CDS.242 or Carnobacterium_maltaromaticum_A42_bc86__testmultiplegenomes.RAST.CDS.1277 or Carnobacterium_maltaromaticum_A42_bc86__testmultiplegenomes.RAST.CDS.2840 or Carnobacterium_maltaromaticum_A42_bc86__testmultiplegenomes.RAST.CDS.3716 or Carnobacterium_maltaromaticum_A42_bc86__testmultiplegenomes.RAST.CDS.297 or Carnobacterium_maltaromaticum_A42_bc86__testmultiplegenomes.RAST.CDS.821 or Carnobacterium_maltaromaticum_A42_bc86__testmultiplegenomes.RAST.CDS.2841 or Carnobacterium_maltaromaticum_A42_bc86__testmultiplegenomes.RAST.CDS.4427 or Carnobacterium_maltaromaticum_A42_bc86__testmultiplegenomes.RAST.CDS.1214 or Carnobacterium_maltaromaticum_A42_bc86__testmultiplegenomes.RAST.CDS.1156 or Carnobacterium_maltaromaticum_A42_bc86__testmultiplegenomes.RAST.CDS.3602 or Carnobacterium_maltaromaticum_A42_bc86__testmultiplegenomes.RAST.CDS.3742 or Carnobacterium_maltaromaticum_A42_bc86__testmultiplegenomes.RAST.CDS.160 or Carnobacterium_maltaromaticum_A42_bc86__testmultiplegenomes.RAST.CDS.173 or Carnobacterium_maltaromaticum_A42_bc86__testmultiplegenomes.RAST.CDS.3027 or Carnobacterium_maltaromaticum_A42_bc86__testmultiplegenomes.RAST.CDS.4110 or Carnobacterium_maltaromaticum_A42_bc86__testmultiplegenomes.RAST.CDS.3743 or Carnobacterium_maltaromaticum_A42_bc86__testmultiplegenomes.RAST.CDS.820 or Carnobacterium_maltaromaticum_A42_bc86__testmultiplegenomes.RAST.CDS.4111 or Carnobacterium_maltaromaticum_A42_bc86__testmultiplegenomes.RAST.CDS.296 or Carnobacterium_maltaromaticum_A42_bc86__testmultiplegenomes.RAST.CDS.3601 or Carnobacterium_maltaromaticum_A42_bc86__testmultiplegenomes.RAST.CDS.174 or Carnobacterium_maltaromaticum_A42_bc86__testmultiplegenomes.RAST.CDS.957 or Carnobacterium_maltaromaticum_A42_bc86__testmultiplegenomes.RAST.CDS.3600 or Carnobacterium_maltaromaticum_A42_bc86__testmultiplegenomes.RAST.CDS.736 or Carnobacterium_maltaromaticum_A42_bc86__testmultiplegenomes.RAST.CDS.3717 or Carnobacterium_maltaromaticum_A42_bc86__testmultiplegenomes.RAST.CDS.4112